2-Acyl-sn-glycero-3-phosphoglycerol (N-C16:0) metabolism (SMP0677838)

Organism: Paracoccus denitrificans
Category: Metabolite Pathway / Metabolic
Propagated by homology from SMP0653536

Summary
The metabolism of 1-Acyl-sn-glycero-3-phosphoethanolamine compounds represents a tightly coordinated sequence of biosynthetic and degradative processes that connect lipid metabolism with central carbon pathways such as glycolysis. The pathway typically begins with the formation of glycerol 3-phosphate, generated through the NADPH-dependent reduction of dihydroxyacetone phosphate (DHAP) by glycerol-3-phosphate dehydrogenase, linking the lipid pathway to glycolytic intermediates. This glycerol 3-phosphate then serves as a foundational scaffold for phospholipid biosynthesis. In the first acylation step, glycerol-3-phosphate acyltransferase transfers an acyl group from a corresponding acyl-CoA (such as lauroyl-, myristoyl-, or palmitoyl-CoA) to the sn-1 position, producing a lysophosphatidic acid (LysoPA) species. A second acyl chain, typically unsaturated, is added at the sn-2 position by 1-acylglycerol-3-phosphate O-acyltransferase, forming a fully acylated phosphatidic acid (PA). This PA is then activated by CDP-diglyceride synthetase using cytidine triphosphate (CTP) to yield CDP-diacylglycerol (CDP-DG), a key intermediate in the biosynthesis of phospholipids. Through the action of phosphatidylserine synthase, L-serine is incorporated to form phosphatidylserine (PS), which is subsequently decarboxylated by phosphatidylserine decarboxylase to produce phosphatidylethanolamine (PE). This PE can then undergo N-acylation of its ethanolamine headgroup, catalyzed by phospholipase A1, which transfers an additional acyl group (often saturated) from an acyl-CoA to form 1-Acyl-sn-glycero-3-phosphoethanolamine (N-acyl-PE). At this point, the N-acyl-PE molecule may function as a membrane-associated signaling or structural lipid. However, it can also be routed back into central metabolism. Glycerophosphoryl diester phosphodiesterase hydrolyzes the compound to yield 1-acyl-sn-glycerol 3-phosphate, ethanolamine, and a proton. The liberated ethanolamine is further catabolized by ethanolamine ammonia-lyase, which converts it into acetaldehyde and ammonia. Acetaldehyde is then oxidized by acetaldehyde dehydrogenase in the presence of NAD⁺ and Coenzyme A to form acetyl-CoA, a core metabolic intermediate that feeds directly into the TCA cycle or glycolysis via the acetyl-CoA.